Ubiquinone and other terpenoid-quinone biosynthesis in an organism or community that the file does not name
Subsystem of Model Exported from COBRA Toolbox (emilpaulitz/PCM), a genome-scale metabolic model of an organism or community that the file does not name. It holds 18 reactions and 14 genes.

- [PR010401] Phytyl_diphosphate + Homogentisate => CO2, carbon dioxide + Diphosphate, Pyrophosphate + 2-Methyl-6-phytylquinol in the chloroplast. phytyl-diphosphate:homogentisate phytyltransferase (decarboxylating) (EC 2.5.1.115), encoded by At2g18950. Rhea 37975, 37976; KEGG R07500; MetaNetX MNXR145202. Imported from aragem model, gpr from Uniprot
- S-Adenosylmethionine + 2-Methyl-6-phytylquinol <=> Adenosylhomocysteine + H+, proton + 2,3-Dimethyl-5-phytylquinol in the chloroplast. S-adenosyl-L-methionine:2-methyl-6-phytyl-1,4-benzoquinol C3-methyltransferase (EC 2.1.1.295), encoded by At3g63410. Rhea 37979, 37980; KEGG R07501; MetaNetX MNXR198492.
- S-Adenosylmethionine + Demethylphylloquinol <=> Adenosylhomocysteine + H+, proton + Phylloquinol in the chloroplast. S-adenosyl-L-methionine:2-phytyl-1,4-naphthoquinol C-methyltransferase (EC 2.1.1.329), encoded by At1g23360. Rhea 40551, 40552; KEGG R04994; MetaNetX MNXR109275.
- 2 H+, proton + Chorismate <=> Isochorismate in the chloroplast. chorismate hydroxymutase (EC 5.4.4.2), encoded by At1g18870 or At1g74710. Rhea 18985, 18986; KEGG R01717; MetaNetX MNXR100784.
- alpha-Ketoglutarate, 2-Oxoglutarate + 2 H+, proton + Isochorismate => CO2, carbon dioxide + 2-Succinyl-5-enolpyruvyl-6-hydroxy-3-cyclohexene-1-carboxylate in the chloroplast. 2-succinyl-5-enolpyruvyl-6-hydroxy-3-cyclohexene-1-carboxylate synthase (EC 2.2.1.9), encoded by At1g68890/At1g68900. Rhea 25593, 25594; KEGG R08165; MetaNetX MNXR146404. Imported from aragem model, gpr from Uniprot
- 2-Succinyl-5-enolpyruvyl-6-hydroxy-3-cyclohexene-1-carboxylate => Pyruvate + H+, proton + (1R,6R)-6-Hydroxy-2-succinylcyclohexa-2,4-diene-1-carboxylate in the chloroplast. 2-succinyl-6-hydroxy-2,4-cyclohexadiene-1-carboxylate synthase (EC 4.2.99.20), encoded by At1g68890/At1g68900. Rhea 25597, 25598; KEGG R08166; MetaNetX MNXR150168. Imported from aragem model, gpr from Uniprot
- Adenosine 5-triphosphate + Coenzyme A + 3 H+, proton + 2-Succinylbenzoate => Diphosphate, Pyrophosphate + Adenosine 5-monophosphate + 2-Succinylbenzoyl-CoA in the chloroplast. O-succinylbenzoate:CoA ligase (AMP-forming) (EC 6.2.1.26), encoded by At1g30520. Rhea 17009, 17010; KEGG R04030; MetaNetX MNXR146487. Imported from aragem model, gpr from Uniprot
- 2-Succinylbenzoyl-CoA => H2O, water + 1,4-Dihydroxy-2-naphthoyl-CoA in the chloroplast. 4-(2-carboxyphenyl)-4-oxobutanoyl-CoA dehydratase (cyclizing) (EC 4.1.3.36), encoded by GRMZM2G060156_T01.CDS or GRMZM2G060156_T02.CDS. Rhea 26562, 26563; KEGG R07263; MetaNetX MNXR110946. Evidence and GPR from Uniprot or BRENDA
- Nicotinamide adenine dinucleotide phosphate - reduced + H+, proton + 2-Phytyl-1,4-naphthoquinone <=> Nicotinamide adenine dinucleotide phosphate + Demethylphylloquinol in the chloroplast. NADPH:demethylphylloquinone oxidoreductase (EC 1.6.5.12), encoded by At5g08740. Rhea 47744, 47745; KEGG R11061; MetaNetX MNXR114364.
- S-Adenosylmethionine + 6-Geranylgeranyl-2-methylbenzene-1,4-diol <=> Adenosylhomocysteine + H+, proton + 6-Geranylgeranyl-2,3-dimethylbenzene-1,4-diol in the chloroplast. S-adenosyl-L-methionine:6-geranylgeranyl-2-methylbenzene-1,4-diol C3-methyltransferase (EC 2.1.1.295), encoded by At3g63410. Rhea 38007, 38008; KEGG R10710; MetaNetX MNXR114029.
- Nicotinamide adenine dinucleotide - reduced + H+, proton + Phylloquinone => Nicotinamide adenine dinucleotide + Phylloquinol in the chloroplast. NADH:phylloquinone oxidoreductase (EC 1.6.5.2), no gene assigned. Rhea 74075, 74076; KEGG R03816; MetaNetX MNXR108448. Evidence and GPR from Uniprot or BRENDA
- (1R,6R)-6-Hydroxy-2-succinylcyclohexa-2,4-diene-1-carboxylate => H2O, water + 2-Succinylbenzoate in the chloroplast. (1R,6R)-6-hydroxy-2-succinylcyclohexa-2,4-diene-1-carboxylate hydrolyase (2-succinylbenzoate-forming) (EC 4.2.1.113), encoded by At1g68890/At1g68900. Rhea 10196, 10197; KEGG R04031; MetaNetX MNXR148517. Imported from aragem model, gpr from Uniprot
- 2,3-Dimethyl-5-phytylquinol <=> gamma-Tocopherol in the chloroplast. gamma-tocopherol lyase (decyclizing) (EC 5.5.1.24), encoded by At4g32770. Rhea 37983, 37984; KEGG R07502; MetaNetX MNXR146509.
- S-Adenosylmethionine + gamma-Tocopherol => Adenosylhomocysteine + H+, proton + alpha-Tocopherol in the chloroplast. S-adenosyl-L-methionine:gamma-tocopherol 5-O-methyltransferase (EC 2.1.1.95), encoded by At1g64970. Rhea 24012, 24013; KEGG R07236; MetaNetX MNXR146572. Imported from aragem model, gpr from Uniprot
- 2-Methyl-6-phytylquinol <=> delta-Tocopherol in the chloroplast. delta-tocopherol lyase (decyclizing) (EC 5.5.1.24), encoded by At4g32770. Rhea 37987, 37988; KEGG R07503; MetaNetX MNXR195590.
- S-Adenosylmethionine + delta-Tocopherol => Adenosylhomocysteine + H+, proton + beta-Tocopherol in the chloroplast. S-adenosyl-L-methionine:delta-tocopherol 5-O-methyltransferase (EC 2.1.1.95), encoded by At1g64970. Rhea 37991, 37992; KEGG R07504; MetaNetX MNXR188926. Imported from aragem model, gpr from Uniprot
- Geranylgeranyl_diphosphate + Homogentisate => CO2, carbon dioxide + Diphosphate, Pyrophosphate + 6-Geranylgeranyl-2-methylbenzene-1,4-diol in the chloroplast. geranylgeranyl-diphosphate:homogentisate geranylgeranyltransferase (EC 2.5.1.116), encoded by Os06g0646900. Rhea 38003, 38004; KEGG R10708; MetaNetX MNXR114027. Imported from aragem model, gpr from Uniprot
- [PR010401] Phytyl_diphosphate + 2-Carboxy-1,4-naphthoquinone => CO2, carbon dioxide + Diphosphate, Pyrophosphate + 2-Phytyl-1,4-naphthoquinone in the chloroplast. phytyl-diphosphate:2-carboxy-1,4-naphthoquinone phytyltransferase (EC 2.5.1.130), encoded by At1g60600. Rhea 47740, 47741; KEGG R12255; MetaNetX MNXR121957. Evidence and GPR from Uniprot or BRENDA

Genes: At1g64970, At2g18950, At3g63410, At4g32770, At1g23360, At1g18870, At1g74710, At1g68890/At1g68900, At1g30520, Os06g0646900, At5g08740, At1g60600, GRMZM2G060156_T01.CDS, GRMZM2G060156_T02.CDS